Pathway: Metabolic pathways - Bacillus subtilis subsp. subtilis JH642 (part 7 of 8)
KEGG pathway bsul01100
Organism: Bacillus subtilis subsp. subtilis JH642 (Prokaryotes > Bacteria > Bacilli > Bacillus)
Derived from the reference map by orthology, which does not show that the pathway is active here.

Further reactions
- UDP-N-acetylmuramoyl-L-alanyl-gamma-D-glutamyl-meso-2,6-diaminopimelate <=> UDP-N-acetylmuramoyl-L-alanyl-D-glutamyl-6-carboxy-L-lysyl-D-alanyl-D-alanine. ATP + UDP-N-acetylmuramoyl-L-alanyl-gamma-D-glutamyl-meso-2,6-diaminopimelate + D-Alanyl-D-alanine <=> ADP + Orthophosphate + UDP-N-acetylmuramoyl-L-alanyl-D-glutamyl-6-carboxy-L-lysyl-D-alanyl-D-alanine (R04617, EC 6.3.2.10). Catalysed by UDP-N-acetylmuramoyl-tripeptide--D-alanyl-D-alanine ligase: murF (BSUA_00500).
- UDP-N-acetylmuramoyl-L-alanyl-D-glutamyl-6-carboxy-L-lysyl-D-alanyl-D-alanine <=> Undecaprenyl-diphospho-N-acetylmuramoyl-L-alanyl-D-glutamyl-meso-2,6-diaminopimeloyl-D-alanyl-D-alanine. UDP-N-acetylmuramoyl-L-alanyl-D-glutamyl-6-carboxy-L-lysyl-D-alanyl-D-alanine + di-trans,poly-cis-Undecaprenyl phosphate <=> UMP + Undecaprenyl-diphospho-N-acetylmuramoyl-L-alanyl-D-glutamyl-meso-2,6-diaminopimeloyl-D-alanyl-D-alanine (R05630, EC 2.7.8.13). Catalysed by phospho-N-acetylmuramoyl-pentapeptide-transferase: mraY (BSUA_01649).
- Undecaprenyl-diphospho-N-acetylmuramoyl-L-alanyl-D-glutamyl-meso-2,6-diaminopimeloyl-D-alanyl-D-alanine <=> Undecaprenyl-diphospho-N-acetylmuramoyl-(N-acetylglucosamine)-L-alanyl-D-glutamyl-meso-2,6-diaminopimeloyl-D-alanyl-D-alanine. Undecaprenyl-diphospho-N-acetylmuramoyl-L-alanyl-D-glutamyl-meso-2,6-diaminopimeloyl-D-alanyl-D-alanine + UDP-N-acetyl-alpha-D-glucosamine <=> Undecaprenyl-diphospho-N-acetylmuramoyl-(N-acetylglucosamine)-L-alanyl-D-glutamyl-meso-2,6-diaminopimeloyl-D-alanyl-D-alanine + UDP (R05032, EC 2.4.1.227). Catalysed by UDP-N-acetylglucosamine--N-acetylmuramyl-(pentapeptide) pyrophosphoryl-undecaprenol N-acetylglucosamine transferase: murG (BSUA_01652).
- Sucrose <=> D-Glucose + D-Fructose. Sucrose + H2O <=> D-Fructose + D-Glucose (R00801, EC 3.2.1.10, 3.2.1.20, 3.2.1.26). Catalysed by oligo-1,6-glucosidase: ycdG, malL; alpha-glucosidase: yugT (BSUA_03345); beta-fructofuranosidase: sacA (BSUA_04040).
- D-Glucose <=> Sucrose. D-Glucose + Levan <=> Sucrose + Levan (R05140, EC 2.4.1.10). Catalysed by levansucrase: sacB (BSUA_03673).
- alpha,alpha'-Trehalose 6-phosphate <=> D-Glucose. H2O + alpha,alpha'-Trehalose 6-phosphate <=> D-Glucose + D-Glucose 6-phosphate (R00837, EC 3.2.1.122, 3.2.1.93). Catalysed by trehalose-6-phosphate hydrolase: treA (BSUA_00855); maltose-6'-phosphate glucosidase: malA (BSUA_00893).
- Cellulose <=> Cellodextrin. Cellulose + H2O <=> Cellulose + Cellodextrin (R11307, EC 3.2.1.4). Catalysed by endoglucanase: eglS (BSUA_01951).
- Cellodextrin <=> Cellobiose (R11308, EC 3.2.1.4). Catalysed by endoglucanase: eglS.
- D-Glucuronolactone <=> D-Glucarate. D-Glucuronolactone + NAD+ + 2 H2O <=> D-Glucarate + NADH + H+ (R02957, EC 1.2.1.3). Catalysed by aldehyde dehydrogenase (NAD+): dhaS, ywdH, aldY, aldX.
- D-Glucarate <=> 5-Dehydro-4-deoxy-D-glucarate. D-Glucarate <=> 5-Dehydro-4-deoxy-D-glucarate + H2O (R02752, EC 4.2.1.40). Catalysed by glucarate dehydratase: gudD (BSUA_00297).
- 5-Dehydro-4-deoxy-D-glucarate <=> 2,5-Dioxopentanoate. 5-Dehydro-4-deoxy-D-glucarate <=> 2,5-Dioxopentanoate + H2O + CO2 (R02279, EC 4.2.1.41). Catalysed by 5-dehydro-4-deoxyglucarate dehydratase: ycbC (BSUA_00294).
- 2,5-Dioxopentanoate <=> 2-Oxoglutarate. 2,5-Dioxopentanoate + NAD+ + H2O <=> 2-Oxoglutarate + NADH + H+ (R11768, EC 1.2.1.-). Catalysed by alpha-ketoglutaric semialdehyde dehydrogenase: ycbD (BSUA_00295).
- D-Glucarate <=> 2-Dehydro-3-deoxy-D-glucarate. D-Glucarate <=> 2-Dehydro-3-deoxy-D-glucarate + H2O (R08056, EC 4.2.1.40). Catalysed by glucarate dehydratase: gudD.
- L-Xylulose <=> L-Xylulose 1-phosphate. ATP + L-Xylulose <=> ADP + L-Xylulose 1-phosphate (R01902, EC 2.7.1.5). Catalysed by rhamnulokinase: yulC (BSUA_03335).
- L-Arabinose <=> L-Ribulose (R01761, EC 5.3.1.4). Catalysed by L-arabinose isomerase: araA (BSUA_03068).
- O-Succinyl-L-homoserine <=> 2-Oxobutanoate. O-Succinyl-L-homoserine + H2O <=> 2-Oxobutanoate + Succinate + Ammonia (R00999, EC 2.5.1.48). Catalysed by cystathionine gamma-synthase: metI.
- O-Succinyl-L-homoserine <=> L-Homocysteine. O-Succinyl-L-homoserine + Hydrogen sulfide <=> L-Homocysteine + Succinate (R01288, EC 2.5.1.48). Catalysed by cystathionine gamma-synthase: metI.
- Indole-3-acetaldehyde <=> Indole-3-acetate. Indole-3-acetaldehyde + NAD+ + H2O <=> Indole-3-acetate + NADH + H+ (R02678, EC 1.2.1.3). Catalysed by aldehyde dehydrogenase (NAD+): dhaS, ywdH, aldY, aldX.
- L-Tryptophan <=> Indolepyruvate. L-Tryptophan + H2O + Oxygen <=> Indolepyruvate + Ammonia + Hydrogen peroxide (R00677, EC 1.4.3.2). Catalysed by L-amino-acid oxidase: yobN.
- 3-Hydroxyanthranilate <=> Cinnavalininate. 2 3-Hydroxyanthranilate + 4 Oxygen <=> Cinnavalininate + 2 Superoxide + 2 Hydrogen peroxide + 2 H+ (R02670, EC 1.11.1.6). Catalysed by catalase: katA (BSUA_00976), katX (BSUA_04102), katE (BSUA_04145).
- Nicotinate D-ribonucleotide <=> Nicotinate. Nicotinate D-ribonucleotide + Diphosphate + ADP + Orthophosphate <=> Nicotinate + 5-Phospho-alpha-D-ribose 1-diphosphate + ATP + H2O + H+ (R01724, EC 6.3.4.21). Catalysed by nicotinate phosphoribosyltransferase: pncB (BSUA_03394).
- Nicotinate D-ribonucleotide <=> Nicotinate D-ribonucleoside. Nicotinate D-ribonucleotide + H2O <=> Nicotinate D-ribonucleoside + Orthophosphate (R03346, EC 3.1.3.5). Catalysed by 5'-nucleotidase: yunD; 2',3'-cyclic-nucleotide 2'-phosphodiesterase / 3'-nucleotidase / 5'-nucleotidase: yfkN.
- Nicotinate D-ribonucleoside <=> Nicotinate. Nicotinate D-ribonucleoside + Orthophosphate <=> Nicotinate + alpha-D-Ribose 1-phosphate + H+ (R02295, EC 2.4.2.1). Catalysed by purine-nucleoside phosphorylase: pupG; purine-nucleoside phosphorylase: deoD.
- NAD+ <=> NADP+. ATP + NAD+ <=> ADP + NADP+ (R00104, EC 2.7.1.23). Catalysed by NAD+ kinase: ppnKA (BSUA_01263), ppnKB (BSUA_03144).
- NAD+ <=> Nicotinamide. NAD+ + Histone N6-acetyl-L-lysine + H2O <=> Nicotinamide + Histone-L-lysine + O-Acetyl-ADP-ribose + H+ (R10633, EC 2.3.1.286). Catalysed by NAD-dependent protein deacetylase/lipoamidase: srtN (BSUA_01060).
- NAD+ <=> Nicotinamide. NAD+ + Protein N6-acetyl-L-lysine + H2O <=> Nicotinamide + Protein lysine + O-Acetyl-ADP-ribose + H+ (R10634, EC 2.3.1.286). Catalysed by NAD-dependent protein deacetylase/lipoamidase: srtN.
- dGDP <=> dGTP. dGTP + Pyruvate <=> dGDP + Phosphoenolpyruvate (R01858, EC 2.7.1.40). Catalysed by pyruvate kinase: pyk.
- dGDP <=> dGMP. ATP + dGMP <=> ADP + dGDP (R02090, EC 2.7.4.8). Catalysed by guanylate kinase: gmk.
- dCDP <=> dCMP. ATP + dCMP <=> ADP + dCDP (R01665, EC 2.7.4.25). Catalysed by CMP/dCMP kinase: cmk.
- 4-Methyl-2-oxopentanoate <=> L-Leucine. L-Leucine + H2O + NAD+ <=> 4-Methyl-2-oxopentanoate + Ammonia + NADH + H+ (R01088, EC 1.4.1.9). Catalysed by leucine dehydrogenase: bcd.
- Links Enzyme N6-(lipoyl)lysine + 4-Methyl-2-oxopentanoate and [Dihydrolipoyllysine-residue (2-methylpropanoyl)transferase] S-(3-methylbutanoyl)dihydrolipoyllysine. 4-Methyl-2-oxopentanoate + Enzyme N6-(lipoyl)lysine <=> [Dihydrolipoyllysine-residue (2-methylpropanoyl)transferase] S-(3-methylbutanoyl)dihydrolipoyllysine + CO2 (R01702, EC 1.2.4.4). Catalysed by 2-oxoisovalerate dehydrogenase E1 component subunit alpha: bkdAA; 2-oxoisovalerate dehydrogenase E1 component subunit beta: bkdAB.
- 1,4-beta-D-Mannan <=> D-Mannose. 1,4-beta-D-Mannan + (n-1) H2O <=> n D-Mannose (R01332, EC 3.2.1.78). Catalysed by mannan endo-1,4-beta-mannosidase: gmuG (BSUA_00646).
- L-Alanine <=> Pyruvate. L-Alanine + NAD+ + H2O <=> Pyruvate + Ammonia + NADH + H+ (R00396, EC 1.4.1.1). Catalysed by alanine dehydrogenase: ald (BSUA_03411).
- L-Alanine <=> D-Alanine (R00401, EC 5.1.1.1). Catalysed by alanine racemase: alrA (BSUA_00507), alrB (BSUA_01896).
- 2,3-Dihydroxytoluene <=> 2-Hydroxy-6-keto-2,4-heptadienoate. 2,3-Dihydroxytoluene + Oxygen <=> 2-Hydroxy-6-keto-2,4-heptadienoate (R04089, EC 1.13.11.2). Catalysed by catechol 2,3-dioxygenase: catE.
- Formate <=> CO2. Formate + NAD+ <=> H+ + CO2 + NADH (R00519, EC 1.17.1.9). Catalysed by formate dehydrogenase major subunit: yjgC (BSUA_01324), yrhE (BSUA_02904).
- Formate <=> Oxalate. Oxalate <=> Formate + CO2 (R00522, EC 4.1.1.2). Catalysed by oxalate decarboxylase: oxdD (BSUA_02008), oxdC (BSUA_03551).
- N(omega)-Hydroxyarginine <=> Nitric oxide. 2 N(omega)-Hydroxyarginine + Reduced flavodoxin + 2 Oxygen <=> 2 L-Citrulline + 2 Nitric oxide + Oxidized flavodoxin + 2 H2O (R11713, EC 1.14.14.47). Catalysed by nitric-oxide synthase, bacterial: nosA (BSUA_00838).
- L-Arginine <=> D-Arginine (R00567, EC 5.1.1.10). Catalysed by amino-acid racemase: racX.
- D-Arginine <=> 5-Guanidino-2-oxopentanoate. D-Arginine + 2-Oxo acid <=> 5-Guanidino-2-oxopentanoate + D-Amino acid (R02924, EC 2.6.1.21). Catalysed by D-alanine transaminase: dat.
- L-Arginine <=> N(omega)-Hydroxyarginine. 2 L-Arginine + 2 Reduced flavodoxin + 2 Oxygen <=> 2 N(omega)-Hydroxyarginine + 2 Oxidized flavodoxin + 2 H2O (R11712, EC 1.14.14.47). Catalysed by nitric-oxide synthase, bacterial: nosA.
- L-Citrulline <=> L-Arginine. 2 L-Arginine + 3 Reduced flavodoxin + 4 Oxygen <=> 2 L-Citrulline + 2 Nitric oxide + 3 Oxidized flavodoxin + 4 H2O (R11711, EC 1.14.14.47). Catalysed by nitric-oxide synthase, bacterial: nosA.
- Indole <=> L-Tryptophan. L-Serine + Indole <=> L-Tryptophan + H2O (R00674, EC 4.2.1.20). Catalysed by tryptophan synthase alpha chain: trpA; tryptophan synthase beta chain: trpB.
- Pyridoxamine phosphate <=> Pyridoxamine. ATP + Pyridoxamine <=> ADP + Pyridoxamine phosphate (R02493, EC 2.7.1.35). Catalysed by pyridoxine kinase: pdxK.
- D-Glucono-1,5-lactone <=> beta-D-Glucose. beta-D-Glucose + NAD+ <=> D-Glucono-1,5-lactone + NADH + H+ (R01520, EC 1.1.1.47). Catalysed by glucose 1-dehydrogenase: ycdF (BSUA_00332), gdh (BSUA_00444).
- D-Glucono-1,5-lactone <=> beta-D-Glucose. beta-D-Glucose + NADP+ <=> D-Glucono-1,5-lactone + NADPH + H+ (R01521, EC 1.1.1.47). Catalysed by glucose 1-dehydrogenase: ycdF, gdh.
- D-Gluconic acid <=> 6-Phospho-D-gluconate. ATP + D-Gluconic acid <=> ADP + 6-Phospho-D-gluconate (R01737, EC 2.7.1.12). Catalysed by gluconokinase: gntK (BSUA_04249).
- 2-Dehydro-3-deoxy-D-gluconate <=> (4S)-4,6-Dihydroxy-2,5-dioxohexanoate. 2-Dehydro-3-deoxy-D-gluconate + NAD+ <=> (4S)-4,6-Dihydroxy-2,5-dioxohexanoate + NADH + H+ (R01542, EC 1.1.1.127). Catalysed by 2-dehydro-3-deoxy-D-gluconate 5-dehydrogenase: kduD (BSUA_02380).
- O-Phospho-L-serine <=> L-Cysteine. O-Phospho-L-serine + Hydrogen sulfide <=> L-Cysteine + Orthophosphate (R07274, EC 2.5.1.47). Catalysed by cysteine synthase: cysK, ytkP.
- Thiamine <=> 5-(2-Hydroxyethyl)-4-methylthiazole + 4-Amino-5-hydroxymethyl-2-methylpyrimidine. Thiamine + H2O <=> 4-Amino-5-hydroxymethyl-2-methylpyrimidine + 5-(2-Hydroxyethyl)-4-methylthiazole + H+ (R02133, EC 3.5.99.2). Catalysed by thiaminase (transcriptional activator TenA): tenA (BSUA_01267).
- N-Formyl-4-amino-5-aminomethyl-2-methylpyrimidine <=> 4-Amino-5-aminomethyl-2-methylpyrimidine. N-Formyl-4-amino-5-aminomethyl-2-methylpyrimidine + H2O <=> 4-Amino-5-aminomethyl-2-methylpyrimidine + Formate (R11313, EC 3.5.1.-). Catalysed by formylaminopyrimidine deformylase: thiQ (BSUA_01665).
- 4-Amino-5-aminomethyl-2-methylpyrimidine <=> 4-Amino-5-hydroxymethyl-2-methylpyrimidine. 4-Amino-5-aminomethyl-2-methylpyrimidine + H2O <=> 4-Amino-5-hydroxymethyl-2-methylpyrimidine + Ammonia (R09993, EC 3.5.99.2). Catalysed by thiaminase (transcriptional activator TenA): tenA.
- Tryptamine <=> Indole-3-acetaldehyde. Tryptamine + H2O + Oxygen <=> Indole-3-acetaldehyde + Ammonia + Hydrogen peroxide (R02173, EC 1.4.3.4). Catalysed by monoamine oxidase: yobN.
- Thymine <=> Thymidine. Thymidine + Orthophosphate <=> Thymine + 2-Deoxy-D-ribose 1-phosphate (R01570, EC 2.4.2.2). Catalysed by pyrimidine-nucleoside phosphorylase: pdp.
- Thymidine <=> dTMP. ATP + Thymidine <=> ADP + dTMP (R01567, EC 2.7.1.21). Catalysed by thymidine kinase: tdk (BSUA_03941).
- dTTP <=> dTMP. dTTP + H2O <=> dTMP + Diphosphate (R11323, EC 3.6.1.-). Catalysed by nucleoside triphosphate pyrophosphatase: maf.
- Thymidine <=> dTMP. dTMP + H2O <=> Thymidine + Orthophosphate (R01569, EC 3.1.3.5). Catalysed by 5'-nucleotidase: yunD; 2',3'-cyclic-nucleotide 2'-phosphodiesterase / 3'-nucleotidase / 5'-nucleotidase: yfkN.
- 7,8-Diaminononanoate <=> 8-Amino-7-(carboxyamino)nonanoate. 7,8-Diaminononanoate + CO2 <=> 8-Amino-7-(carboxyamino)nonanoate (R12933, EC 6.3.3.3). Catalysed by dethiobiotin synthetase: bioD.
- 3-Hydroxypimeloyl-CoA <=> 3-Oxopimeloyl-CoA. 3-Hydroxypimeloyl-CoA + NAD+ <=> 3-Oxopimeloyl-CoA + NADH + H+ (R05305, EC 1.1.1.35). Catalysed by 3-hydroxyacyl-CoA dehydrogenase: fadN.
- 3-Oxopimeloyl-CoA <=> Glutaryl-CoA. 3-Oxopimeloyl-CoA + CoA <=> Glutaryl-CoA + Acetyl-CoA (R05586, EC 2.3.1.16). Catalysed by acetyl-CoA acyltransferase: fadA.
- Biotin <=> Biotinyl-5'-AMP. ATP + Biotin <=> Diphosphate + Biotinyl-5'-AMP (R01074, EC 6.3.4.15). Catalysed by BirA family transcriptional regulator, biotin operon repressor / biotin---[acetyl-CoA-carboxylase] ligase: birA (BSUA_02411).
- Biotinyl-5'-AMP <=> Holo-[carboxylase]. Biotinyl-5'-AMP + Apo-[carboxylase] <=> AMP + Holo-[carboxylase] (R05145, EC 6.3.4.15). Catalysed by BirA family transcriptional regulator, biotin operon repressor / biotin---[acetyl-CoA-carboxylase] ligase: birA.
- Allantoate <=> (S)-Ureidoglycine. Allantoate + H2O <=> (S)-Ureidoglycine + Ammonia + CO2 (R02423, EC 3.5.3.9). Catalysed by allantoate deiminase: pucF (BSUA_03472).
- Urea <=> HCO3-. Urea + 2 H2O <=> HCO3- + 2 Ammonia (R13420, EC 3.5.1.5). Catalysed by urease subunit alpha: ureC (BSUA_03898); urease subunit beta: ureB (BSUA_03899); urease subunit gamma: ureA (BSUA_03900).
- HCO3- <=> CO2. HCO3- + H+ <=> CO2 + H2O (R10092, EC 4.2.1.1). Catalysed by carbonic anhydrase: ytiB (BSUA_03259), yvdA (BSUA_03696).
- (S)-Ureidoglycine <=> Glycine. (S)-Ureidoglycine + Glyoxylate <=> Glycine + Oxalureate (R10908, EC 2.6.1.112). Catalysed by (S)-ureidoglycine---glyoxylate transaminase: pucG (BSUA_03471).
- Starch <=> Dextrin. Starch <=> Dextrin + Maltose (R02112, EC 3.2.1.1, 3.2.1.133). Catalysed by alpha-amylase: amyE (BSUA_00353); cyclomaltodextrinase / maltogenic alpha-amylase / neopullulanase: mdxD (BSUA_03691).
- Cyclomaltodextrin <=> Maltodextrin. Cyclomaltodextrin + H2O <=> Maltodextrin (R03122, EC 3.2.1.54). Catalysed by cyclomaltodextrinase / maltogenic alpha-amylase / neopullulanase: mdxD.
- Maltodextrin <=> Maltose. Maltodextrin + H2O <=> Maltose (R11262, EC 3.2.1.1, 3.2.1.133). Catalysed by alpha-amylase: amyE; cyclomaltodextrinase / maltogenic alpha-amylase / neopullulanase: mdxD.
- Maltose <=> D-Glucose. Maltose + H2O <=> 2 D-Glucose (R00028, EC 3.2.1.20). Catalysed by alpha-glucosidase: yugT.
- Maltose <=> D-Glucose. Maltose + Orthophosphate <=> D-Glucose + beta-D-Glucose 1-phosphate (R01555, EC 2.4.1.8). Catalysed by maltose phosphorylase: malK (BSUA_03686).
- Tetrahydrobiopterin <=> 7,8-Dihydrobiopterin. Tetrahydrobiopterin + NADP+ <=> 7,8-Dihydrobiopterin + NADPH + H+ (R11765, EC 1.5.1.3). Catalysed by dihydrofolate reductase: dfrA.
- Tyramine <=> 4-Hydroxyphenylacetaldehyde. Tyramine + H2O + Oxygen <=> 4-Hydroxyphenylacetaldehyde + Ammonia + Hydrogen peroxide (R02382, EC 1.4.3.4). Catalysed by monoamine oxidase: yobN.
- Reduced FMN <=> FMN. Reduced FMN + NADP+ <=> FMN + NADPH + H+ (R05706, EC 1.5.1.38, 1.5.1.39). Catalysed by FMN reductase (NADPH): nfrA (BSUA_04047); FMN reductase [NAD(P)H]: ycnD.
- Reduced FMN <=> Prenylated FMNH2. Dimethylallyl phosphate + Reduced FMN <=> Prenylated FMNH2 + Orthophosphate (R11225, EC 2.5.1.129). Catalysed by flavin prenyltransferase: ubiX.
- L-Ribulose 5-phosphate <=> L-Ribulose. ATP + L-Ribulose <=> ADP + L-Ribulose 5-phosphate (R02439, EC 2.7.1.16). Catalysed by L-ribulokinase: araB.
- Formaldehyde <=> Formate. Formaldehyde + NAD+ + H2O <=> Formate + NADH + H+ (R00604, EC 1.2.1.46). Catalysed by glutathione-independent formaldehyde dehydrogenase: yycR (BSUA_04271).
- S-(Hydroxymethyl)glutathione <=> S-Formylglutathione. S-(Hydroxymethyl)glutathione + NAD+ <=> S-Formylglutathione + NADH + H+ (R06983, EC 1.1.1.284). Catalysed by S-(hydroxymethyl)glutathione dehydrogenase / alcohol dehydrogenase: adhB.
- Molybdoenzyme molybdenum cofactor <=> Guanylyl molybdenum cofactor. Molybdoenzyme molybdenum cofactor + GTP <=> Guanylyl molybdenum cofactor + Diphosphate (R11581, EC 2.7.7.77). Catalysed by molybdenum cofactor guanylyltransferase: mobA (BSUA_01553).
- Dopamine <=> 3,4-Dihydroxyphenylacetaldehyde. Dopamine + H2O + Oxygen <=> 3,4-Dihydroxyphenylacetaldehyde + Ammonia + Hydrogen peroxide (R04300, EC 1.4.3.4). Catalysed by monoamine oxidase: yobN.
- 3-Methoxytyramine <=> 3-Methoxy-4-hydroxyphenylacetaldehyde. 3-Methoxytyramine + H2O + Oxygen <=> 3-Methoxy-4-hydroxyphenylacetaldehyde + Hydrogen peroxide + Ammonia (R04890, EC 1.4.3.4). Catalysed by monoamine oxidase: yobN.
- 5-Oxoproline <=> L-Glutamate. ATP + 5-Oxoproline + 2 H2O <=> ADP + Orthophosphate + L-Glutamate (R00251, EC 3.5.2.9). Catalysed by 5-oxoprolinase (ATP-hydrolysing) subunit A: ycsF (BSUA_00458).
- Propanoate <=> Propanoyl-CoA. ATP + Propanoate + CoA <=> AMP + Diphosphate + Propanoyl-CoA (R00925, EC 6.2.1.1). Catalysed by acetyl-CoA synthetase: ytcI, acsA.
- Propanoate <=> Propanoyl phosphate. ATP + Propanoate <=> ADP + Propanoyl phosphate (R01353, EC 2.7.2.1). Catalysed by acetate kinase: ackA.
- D-Tagatose 6-phosphate <=> D-Tagatose 1,6-bisphosphate. D-Tagatose 6-phosphate + ATP <=> D-Tagatose 1,6-bisphosphate + ADP (R03236, EC 2.7.1.11). Catalysed by 6-phosphofructokinase 1: pfkA.
- D-Tagatose 6-phosphate <=> D-Tagatose 1,6-bisphosphate. CTP + D-Tagatose 6-phosphate <=> CDP + D-Tagatose 1,6-bisphosphate (R03237, EC 2.7.1.11). Catalysed by 6-phosphofructokinase 1: pfkA.
- D-Tagatose 6-phosphate <=> D-Tagatose 1,6-bisphosphate. UTP + D-Tagatose 6-phosphate <=> UDP + D-Tagatose 1,6-bisphosphate (R03238, EC 2.7.1.11). Catalysed by 6-phosphofructokinase 1: pfkA.
- D-Tagatose 6-phosphate <=> D-Tagatose 1,6-bisphosphate. ITP + D-Tagatose 6-phosphate <=> IDP + D-Tagatose 1,6-bisphosphate (R03239, EC 2.7.1.11). Catalysed by 6-phosphofructokinase 1: pfkA.
- myo-Inositol 4-phosphate <=> myo-Inositol. myo-Inositol 4-phosphate + H2O <=> myo-Inositol + Orthophosphate (R01186, EC 3.1.3.25). Catalysed by myo-inositol-1(or 4)-monophosphatase: suhB.
- 4-Aminobutyraldehyde <=> 4-Aminobutanoate. 4-Aminobutyraldehyde + NADP+ + H2O <=> 4-Aminobutanoate + NADPH + H+ (R01986, EC 1.2.1.3). Catalysed by aldehyde dehydrogenase (NAD+): dhaS, ywdH, aldY, aldX.
- 4-Aminobutyraldehyde <=> 4-Aminobutanoate. 4-Aminobutyraldehyde + NAD+ + H2O <=> 4-Aminobutanoate + NADH + H+ (R02549, EC 1.2.1.3). Catalysed by aldehyde dehydrogenase (NAD+): dhaS, ywdH, aldY, aldX.
- Putrescine <=> N-Acetylputrescine. Acetyl-CoA + Putrescine <=> CoA + N-Acetylputrescine (R01154, EC 2.3.1.57). Catalysed by diamine N-acetyltransferase: bltD (BSUA_02839).
- L-Noradrenaline <=> 3,4-Dihydroxymandelaldehyde. L-Noradrenaline + H2O + Oxygen <=> 3,4-Dihydroxymandelaldehyde + Ammonia + Hydrogen peroxide (R02532, EC 1.4.3.4). Catalysed by monoamine oxidase: yobN.
- 3,4-Dihydroxymandelaldehyde <=> L-Adrenaline. L-Adrenaline + H2O + Oxygen <=> 3,4-Dihydroxymandelaldehyde + Methylamine + Hydrogen peroxide (R02919, EC 1.4.3.4). Catalysed by monoamine oxidase: yobN.
- L-Metanephrine <=> 3-Methoxy-4-hydroxyphenylglycolaldehyde. L-Metanephrine + H2O + Oxygen <=> 3-Methoxy-4-hydroxyphenylglycolaldehyde + Hydrogen peroxide + Methylamine (R04894, EC 1.4.3.4). Catalysed by monoamine oxidase: yobN.
- 3,4-Dihydroxymandelaldehyde <=> 3,4-Dihydroxyphenylethyleneglycol. 3,4-Dihydroxyphenylethyleneglycol + NAD+ <=> 3,4-Dihydroxymandelaldehyde + NADH + H+ (R04880, EC 1.1.1.1). Catalysed by S-(hydroxymethyl)glutathione dehydrogenase / alcohol dehydrogenase: adhB.
- L-Normetanephrine <=> 3-Methoxy-4-hydroxyphenylglycolaldehyde. L-Normetanephrine + H2O + Oxygen <=> 3-Methoxy-4-hydroxyphenylglycolaldehyde + Ammonia + Hydrogen peroxide (R04893, EC 1.4.3.4). Catalysed by monoamine oxidase: yobN.
- L-Glutamate 5-semialdehyde <=> L-Glutamate. L-Glutamate 5-semialdehyde + NAD+ + H2O <=> L-Glutamate + NADH + H+ (R00245, EC 1.2.1.88). Catalysed by 1-pyrroline-5-carboxylate dehydrogenase: putC, rocA.
- 3'-Phosphoadenylyl sulfate <=> Adenylyl sulfate. 3'-Phosphoadenylyl sulfate + H2O <=> Adenylyl sulfate + Orthophosphate (R00508, EC 3.1.3.7). Catalysed by bifunctional oligoribonuclease and PAP phosphatase NrnA: nrnA (BSUA_03115).
- D-Galactose <=> D-Tagatose (R13545, EC 5.3.1.4). Catalysed by L-arabinose isomerase: araA.
- Arabinan <=> L-Arabinose. Arabinan + H2O <=> Arabinan + L-Arabinose (R01762, EC 3.2.1.55). Catalysed by alpha-L-arabinofuranosidase: xsa (BSUA_03039), abfA (BSUA_03060); arabinoxylan arabinofuranohydrolase: xynD (BSUA_01954).
- Lactose <=> alpha-D-Glucose + D-Galactose. Lactose + H2O <=> alpha-D-Glucose + D-Galactose (R01678, EC 3.2.1.23). Catalysed by beta-galactosidase: yesZ (BSUA_00781).
- Raffinose <=> Sucrose. Raffinose + H2O <=> D-Galactose + Sucrose (R01103, EC 3.2.1.22). Catalysed by alpha-galactosidase: melA (BSUA_03219).
- Raffinose <=> Melibiose. Raffinose + H2O <=> Melibiose + D-Fructose (R02410, EC 3.2.1.26). Catalysed by beta-fructofuranosidase: sacA.
- Melibiose <=> D-Glucose. Melibiose + H2O <=> D-Galactose + D-Glucose (R01101, EC 3.2.1.22). Catalysed by alpha-galactosidase: melA.
- Stachyose <=> D-Gal alpha 1->6D-Gal alpha 1->6D-Glucose. Stachyose + H2O <=> D-Gal alpha 1->6D-Gal alpha 1->6D-Glucose + D-Fructose (R03635, EC 3.2.1.26). Catalysed by beta-fructofuranosidase: sacA.
- D-Gal alpha 1->6D-Gal alpha 1->6D-Glucose <=> D-Galactose. D-Gal alpha 1->6D-Gal alpha 1->6D-Glucose + H2O <=> D-Galactose + Melibiose (R05549, EC 3.2.1.22). Catalysed by alpha-galactosidase: melA.
- Raffinose <=> Stachyose. Stachyose + H2O <=> Raffinose + D-Galactose (R03634, EC 3.2.1.22). Catalysed by alpha-galactosidase: melA.
- sn-Glycerol 3-phosphate <=> Glycerone phosphate. sn-Glycerol 3-phosphate + NAD+ <=> Glycerone phosphate + NADH + H+ (R00842, EC 1.1.1.94). Catalysed by glycerol-3-phosphate dehydrogenase (NAD(P)+): gpsA (BSUA_02450).
- sn-Glycerol 3-phosphate <=> Glycerone phosphate. sn-Glycerol 3-phosphate + NADP+ <=> Glycerone phosphate + NADPH + H+ (R00844, EC 1.1.1.94). Catalysed by glycerol-3-phosphate dehydrogenase (NAD(P)+): gpsA.
- sn-Glycerol 3-phosphate <=> Glycerol. ATP + Glycerol <=> ADP + sn-Glycerol 3-phosphate (R00847, EC 2.7.1.30). Catalysed by glycerol kinase: glpK (BSUA_01024).
- sn-Glycerol 3-phosphate <=> Glycerone phosphate. sn-Glycerol 3-phosphate + FAD <=> Glycerone phosphate + FADH2 (R00848, EC 1.1.5.3). Catalysed by glycerol-3-phosphate dehydrogenase: glpD (BSUA_01025).
- sn-Glycerol 3-phosphate <=> 1-Acyl-sn-glycerol 3-phosphate. Acyl phosphate + sn-Glycerol 3-phosphate <=> 1-Acyl-sn-glycerol 3-phosphate + Orthophosphate (R12241, EC 2.3.1.275). Catalysed by acyl phosphate:glycerol-3-phosphate acyltransferase: plsY (BSUA_01944).
- 1,2-Diacyl-sn-glycerol <=> Phosphatidate. ATP + 1,2-Diacyl-sn-glycerol <=> ADP + Phosphatidate (R02240, EC 2.7.1.107). Catalysed by diacylglycerol kinase (ATP): dagK (BSUA_00743).
- 1,2-Diacyl-sn-glycerol <=> 3-D-Glucosyl-1,2-diacylglycerol. UDP-glucose + 1,2-Diacyl-sn-glycerol <=> UDP + 3-D-Glucosyl-1,2-diacylglycerol (R02689, EC 2.4.1.315). Catalysed by processive 1,2-diacylglycerol beta-glucosyltransferase: ugtP (BSUA_02357).
- 3-D-Glucosyl-1,2-diacylglycerol <=> Diglucosyldiacylglycerol. 3-D-Glucosyl-1,2-diacylglycerol + UDP-glucose <=> Diglucosyldiacylglycerol + UDP (R04377, EC 2.4.1.315). Catalysed by processive 1,2-diacylglycerol beta-glucosyltransferase: ugtP.
- Diglucosyldiacylglycerol <=> Glycerophosphoglycoglycerolipid. Phosphatidylglycerol + Diglucosyldiacylglycerol <=> 1,2-Diacyl-sn-glycerol + Glycerophosphoglycoglycerolipid (R05081, EC 2.7.8.20). Catalysed by lipoteichoic acid synthase: ltaSA (BSUA_00800), ltaS (BSUA_00846), yqgS (BSUA_02661), yvgJ (BSUA_03564).
- alpha-Kojibiosyldiacylglycerol <=> Glycerophosphoglycoglycerolipid. Phosphatidylglycerol + alpha-Kojibiosyldiacylglycerol <=> 1,2-Diacyl-sn-glycerol + Glycerophosphoglycoglycerolipid (R10849, EC 2.7.8.20). Catalysed by lipoteichoic acid synthase: ltaSA, ltaS, yqgS, yvgJ.
- N-Acetyl-D-glucosamine 6-phosphate <=> D-Glucosamine 6-phosphate. N-Acetyl-D-glucosamine 6-phosphate + H2O <=> D-Glucosamine 6-phosphate + Acetate (R02059, EC 3.5.1.25). Catalysed by N-acetylglucosamine-6-phosphate deacetylase: nagA (BSUA_03731).
- N-Acetyl-D-glucosamine 6-phosphate <=> N-Acetylmuramic acid 6-phosphate. (R)-Lactate + N-Acetyl-D-glucosamine 6-phosphate <=> N-Acetylmuramic acid 6-phosphate + H2O (R08555, EC 4.2.1.126). Catalysed by N-acetylmuramic acid 6-phosphate etherase: murQ (BSUA_00214).
- 3-(Methylthio)propanoate <=> 1,2-Dihydroxy-5-(methylthio)pent-1-en-3-one. 1,2-Dihydroxy-5-(methylthio)pent-1-en-3-one + Oxygen <=> 3-(Methylthio)propanoate + Formate + CO (R07363, EC 1.13.11.53). Catalysed by 1,2-dihydroxy-3-keto-5-methylthiopentene dioxygenase: mtnD.
- Phytic acid <=> D-myo-Inositol 1,2,4,5,6-pentakisphosphate. Phytic acid + H2O <=> D-myo-Inositol 1,2,4,5,6-pentakisphosphate + Orthophosphate (R03371, EC 3.1.3.8). Catalysed by 3-phytase: phy (BSUA_02134).
- Lactosylceramide <=> Globotriaosylceramide. H2O + Globotriaosylceramide <=> D-Galactose + Lactosylceramide (R05961, EC 3.2.1.22). Catalysed by alpha-galactosidase: melA.
- Pectate <=> 4-(4-Deoxy-alpha-D-gluc-4-enuronosyl)-D-galacturonate. Pectate <=> 4-(4-Deoxy-alpha-D-gluc-4-enuronosyl)-D-galacturonate + Pectate (R02361, EC 4.2.2.2). Catalysed by pectate lyase: pel (BSUA_00830); pectate lyase C: pelC (BSUA_03725).
- 5-Dehydro-4-deoxy-D-glucuronate <=> (4S)-4,6-Dihydroxy-2,5-dioxohexanoate (R04383, EC 5.3.1.17). Catalysed by 4-deoxy-L-threo-5-hexosulose-uronate ketol-isomerase: kduI (BSUA_02379).
- CDP-diacylglycerol <=> Phosphatidylglycerophosphate. CDP-diacylglycerol + sn-Glycerol 3-phosphate <=> CMP + Phosphatidylglycerophosphate (R01801, EC 2.7.8.5). Catalysed by CDP-diacylglycerol---glycerol-3-phosphate 3-phosphatidyltransferase: pgsA (BSUA_01823).
- Phosphatidylglycerophosphate <=> Phosphatidylglycerol. Phosphatidylglycerophosphate + H2O <=> Phosphatidylglycerol + Orthophosphate (R02029, EC 3.1.3.27). Catalysed by phosphatidylglycerophosphatase: yqeG (BSUA_02746).
- Cardiolipin <=> Phosphatidylglycerol. 2 Phosphatidylglycerol <=> Cardiolipin + Glycerol (R07390, EC 2.7.8.-). Catalysed by cardiolipin synthase A/B: clsA (BSUA_03893), clsB (BSUA_03954), ywiE (BSUA_03959).
- D-Glucose 6-phosphate <=> D-Glucose. ATP + D-Glucose <=> ADP + D-Glucose 6-phosphate (R00299, EC 2.7.1.2). Catalysed by glucokinase: glcK.
- D-Glucose 6-phosphate <=> D-Fructose 6-phosphate (R00771, EC 5.3.1.9). Catalysed by glucose-6-phosphate isomerase: pgi.
- D-Ornithine <=> 5-Amino-2-oxopentanoic acid. D-Ornithine + 2-Oxo acid <=> 5-Amino-2-oxopentanoic acid + D-Amino acid (R02459, EC 2.6.1.21). Catalysed by D-alanine transaminase: dat.
- Lactosylceramide <=> Glucosylceramide. Lactosylceramide + H2O <=> Glucosylceramide + D-Galactose (R03355, EC 3.2.1.23). Catalysed by beta-galactosidase: yesZ.
- Glutathione <=> Cys-Gly. Glutathione + H2O <=> Cys-Gly + L-Glutamate (R00494, EC 3.4.19.13). Catalysed by gamma-glutamyltranspeptidase / glutathione hydrolase: ggt (BSUA_01980), ywrD (BSUA_03843).
- Cys-Gly <=> Glycine + L-Cysteine. Cys-Gly + H2O <=> L-Cysteine + Glycine (R00899, EC 3.4.11.1). Catalysed by leucyl aminopeptidase: pepA (BSUA_03423).
- Glutathione <=> (5-L-Glutamyl)-L-amino acid. Glutathione + L-Amino acid <=> Cys-Gly + (5-L-Glutamyl)-L-amino acid (R01262, EC 2.3.2.2). Catalysed by gamma-glutamyltranspeptidase / glutathione hydrolase: ggt, ywrD.
- R-S-Glutathione <=> R-S-Cysteinylglycine. R-S-Glutathione + H2O <=> R-S-Cysteinylglycine + L-Glutamate (R03916, EC 2.3.2.2). Catalysed by gamma-glutamyltranspeptidase / glutathione hydrolase: ggt, ywrD.
- R-S-Cysteinylglycine <=> S-Substituted L-cysteine. R-S-Cysteinylglycine + H2O <=> S-Substituted L-cysteine + Glycine (R04951, EC 3.4.11.1). Catalysed by leucyl aminopeptidase: pepA.
- Glutathione disulfide <=> Glutathione. Hydrogen peroxide + 2 Glutathione <=> Glutathione disulfide + 2 H2O (R00274, EC 1.11.1.9). Catalysed by glutathione peroxidase: bsaA (BSUA_02355).
- Nitroalkane <=> Nitrite. Ethylnitronate + Oxygen + Reduced FMN <=> Acetaldehyde + Nitrite + FMN + H2O (R00025, EC 1.13.12.16). Catalysed by nitronate monooxygenase: yrpB (BSUA_02860).
- (R)-Malate <=> Pyruvate. (R)-Malate + NAD+ <=> Pyruvate + CO2 + NADH + H+ (R00215, EC 1.1.1.83). Catalysed by tartrate dehydrogenase/decarboxylase / D-malate dehydrogenase: ycsA (BSUA_00452).
